TYR-DEG-4HPAC in an organism or community that the file does not name
Subsystem of C_acetobutylicum (DriesClose/Validation-PaRMMoSaHN), a genome-scale metabolic model of an organism or community that the file does not name. It holds 19 reactions and 2 genes.

reaction | equation | compartment | EC | gene rule | PMID
rxn01564_c0: Tryptamine:oxygen oxidoreductase(deaminating)(flavin-containing) | H2O + O2 + Tryptamine → H2O2 + NH3 + Indoleacetaldehyde | cytosol | 1.4.3.4, 1.4.3.9 | BCPNCO_18240 | -
rxn01715_c0: Tyramine:oxygen oxidoreductase(deaminating)(flavin-containing) | H2O + O2 + Tyramine → H2O2 + NH3 + 4-Hydroxyphenylacetaldehyde | cytosol | 1.4.3.4, 1.4.3.9 | BCPNCO_18240 | -
rxn01943_c0: 4-Hydroxyphenylacetaldehyde:NAD+ oxidoreductase | H2O + NAD + 4-Hydroxyphenylacetaldehyde ⇌ 2 H+ + NADH + 4-Hydroxyphenylacetate | cytosol | 1.2.1.29 | BCPNCO_18690 | -
rxn01833_c0: Aminoacetone:oxygen oxidoreductase(deaminating)(flavin-containing) | H2O + O2 + Aminoacetone → H2O2 + NH3 + 2-Oxopropanal | cytosol | 1.4.3.4, 1.4.3.9 | BCPNCO_18240 | -
rxn01836_c0: 4-[(1R)-2-Amino-1-hydroxyethyl]-1,2-benzenediol:oxygen oxidoreductase(deaminating)(flavin-containing) | H2O + O2 + Arterenol → H2O2 + NH3 + 3,4-Dihydroxymandelaldehyde | cytosol | 1.4.3.4, 1.4.3.9 | BCPNCO_18240 | -
rxn01903_c0: Phenethylamine:oxygen oxidoreductase (deaminating) | H2O + O2 + Phenethylamine → H2O2 + NH3 + alpha-Tolualdehyde | cytosol | 1.4.3.4, 1.4.3.9 | BCPNCO_18240 | -
rxn02081_c0: 5-Hydroxytryptamine:oxygen oxidoreductase(deaminating)(flavin-containing) | H2O + O2 + Serotonin → H2O2 + NH3 + 5-Hydroxyindoleacetaldehyde | cytosol | 1.4.3.4, 1.4.3.9 | BCPNCO_18240 | -
rxn02087_c0: 4-[(1R)-1-Hydroxy-2-(methylamino)ethyl]-1,2-benzenediol:oxygen oxidoreductase(deaminating)(flavin-containing) | H2O + O2 + L-Adrenaline → H2O2 + 3,4-Dihydroxymandelaldehyde + Methanamine | cytosol | 1.4.3.4, 1.4.3.9 | BCPNCO_18240 | -
rxn02826_c0: N-Acetylputrescine:oxygen oxidoreductase(deaminating)(flavin-containing) | H2O + O2 + N-Acetylputrescine → H2O2 + NH3 + N4-Acetylaminobutanal | cytosol | 1.4.3.4, 1.4.3.9 | BCPNCO_18240 | -
rxn02993_c0: 4-(2-Aminoethyl)-1,2-benzenediol:oxygen oxidoreductase(deaminating)(flavin-containing) | H2O + O2 + Dopamine → H2O2 + NH3 + Protocatechuatealdehyde | cytosol | 1.4.3.4, 1.4.3.9 | BCPNCO_18240 | -
rxn03195_c0: N-Methylhistamine:oxygen oxidoreductase (deaminating) (copper-containing) | H2O + O2 + 3-Methylhistamine → H2O2 + NH3 + Methylimidazoleacetaldehyde | cytosol | 1.4.3.4, 1.4.3.9 | BCPNCO_18240 | -
rxn03342_c0: 3-Methoxytyramine:oxygen oxidoreductase (deaminating) (copper-containing) | H2O + O2 + 3-Methoxytyramine → H2O2 + NH3 + 3-Methoxy-4-hydroxyphenylacetaldehyde | cytosol | 1.4.3.4, 1.4.3.9 | BCPNCO_18240 | -
rxn03345_c0: L-Normetanephrine:oxygen oxidoreductase (deaminating) (copper-containing) | H2O + O2 + L-Normetanephrine → H2O2 + NH3 + 3-Methoxy-4-hydroxyphenylglycolaldehyde | cytosol | 1.4.3.4, 1.4.3.9 | BCPNCO_18240 | -
rxn03346_c0: L-Metanephrine:oxygen oxidoreductase (deaminating) (flavin-containing) | H2O + O2 + L-Metanephrine → H2O2 + Methanamine + 3-Methoxy-4-hydroxyphenylglycolaldehyde | cytosol | 1.4.3.4, 1.4.3.9 | BCPNCO_18240 | -
rxn03358_c0: 3-Hydroxykynurenamine:oxygen oxidoreductase(deaminating)(flavin-containing) | O2 + 3-Hydroxykynurenamine → H2O2 + NH3 + Quinoline-4,8-diol | cytosol | 1.4.3.4, 1.4.3.9 | BCPNCO_18240 | -
rxn03359_c0: 5-Hydroxykynurenamine:oxygen oxidoreductase(deaminating)(flavin-containing) | O2 + 5-Hydroxykynurenamine → H2O2 + NH3 + Quinoline-4,6-diol | cytosol | 1.4.3.4, 1.4.3.9 | BCPNCO_18240 | -
rxn11875_c0: didemethylcitalopram:oxygen oxidoreductase(deaminating)(flavin-containing) | H2O + O2 + Didemethylcitalopram → H2O2 + NH3 + Citalopram aldehyde | cytosol | 1.4.3.4, 1.4.3.9 | BCPNCO_18240 | -
rxn12038_c0: Citalopram:oxygen oxidoreductase(deaminating)(flavin-containing) | H2O + O2 + Citalopram → H2O2 + Citalopram aldehyde + (CH3)2NH | cytosol | 1.4.3.4, 1.4.3.9 | BCPNCO_18240 | -
rxn12039_c0: Demethylcitalopram:oxygen oxidoreductase(deaminating)(flavin-containing) | H2O + O2 + Demethylcitalopram → H2O2 + Methanamine + Citalopram aldehyde | cytosol | 1.4.3.4, 1.4.3.9 | BCPNCO_18240 | -

Genes: BCPNCO_18240, BCPNCO_18690